Histidine Metabolism in Homo sapiens
Subsystem of starting_model (opencobra/cobratoolbox), a genome-scale metabolic model of Homo sapiens. It holds 11 reactions and 22 genes.

- L-histidine => Ammonium + Urocanate in the cytosol. HISD, encoded by HAL.
- H2O + Urocanate => 4-Imidazolone-5-propanoate in the cytosol. Urocanase (EC 4.2.1.49), encoded by UROC1.
- H2O + 4-Imidazolone-5-propanoate => H+ + N-Formimidoyl-L-glutamate in the cytosol. Imidazolonepropionase (EC 3.5.2, 3.5.2.7), no gene assigned.
- H+ + 5,6,7,8-Tetrahydrofolate + N-Formimidoyl-L-glutamate => L-glutamate(1-) + 5-Formiminotetrahydrofolate in the cytosol. Formimidoyltransferase cyclodeaminase (EC 2.1.2.5, 4.3.1.4), encoded by (FTCD) or (FTCD).
- H+ + L-histidine => CO2 + histamium in the cytosol. Histidine decarboxylase (EC 4.1.1.22, 4.1.1.28), encoded by (DDC) or (HDC).
- H2O + O2 + histamium => Hydrogen peroxide + Ammonium + imidazole-4-acetaldehyde in the cytosol. HISTASE (EC 1.4.3.22, 1.4.3.6), encoded by (AOC1) or (AOC2) or (AOC2).
- H2O + NAD+ + imidazole-4-acetaldehyde => 2 H+ + NADH + imidazol-4-ylacetate in the cytosol. Imidazole acetaldeyde dehydrogenase (EC 1.2.1.3), encoded by (ALDH1A1) or (ALDH1A2) or (ALDH3A2) or (ALDH1A2) or (ALDH9A1) or (ALDH7A1) or (ALDH1A2).
- S-Adenosyl-L-methionine + histamium => H+ + S-Adenosyl-L-homocysteine + N(tele)-methylhistaminium in the cytosol. S-Adenosyl-L-methionine:histamine N-tele-methyltransferase (EC 2.1.1.8), encoded by HNMT.
- H2O + O2 + N(tele)-methylhistaminium => Hydrogen peroxide + Ammonium + 1-methylimidazole-4-acetaldehyde in the cytosol. N-Methylhistamine:oxygen oxidoreductase (deaminating), encoded by (AOC1) or (AOC2) or (AOC3) or (AOC2).
- H2O + NAD+ + 1-methylimidazole-4-acetaldehyde => 2 H+ + NADH + 3-Methylimidazoleacetic acid in the cytosol. 3-Methylimidazole acetaldehyde:NAD+ oxidoreductase, encoded by (ALDH3A1) or (ALDH3B1) or (MAOB) or (ALDH3B2) or (ALDH1A3).
- H2O + NAD+ + imidazole-4-acetaldehyde => 2 H+ + NADH + imidazol-4-ylacetate in the mitochondrion. Imidazole acetaldeyde dehydrogenase (mito) (EC 1.2.1.3), encoded by (ALDH1B1) or (ALDH4A1) or (ALDH2) or (ALDH4A1).